One subsystem of ModelinRefCondition_mgdg183_9_12_15_c (bgoli/cbmpy-dev), a genome-scale metabolic model of an organism or community that the file does not name: 10 reactions.
The model file names no subsystems; reactions are grouped by the subsystem or pathway that their identifiers have in BiGG, VMH, KEGG or MetaCyc, so a group may be only a fragment of its pathway.

reaction | equation | compartment | EC | gene rule | PMID
homoserine kinase | ATP + L-Homoserine → ADP + H+ + O-Phospho-L-homoserine | cytosol | 2.7.1.39 | - | -
threonine synthase | H2O + O-Phospho-L-homoserine → Phosphate + L-Threonine | cytosol | 4.2.3.1 | - | -
succinyl-diaminopimelate desuccinylase | H2O + N-Succinyl-LL-2,6-diaminoheptanedioate → LL-2,6-Diaminoheptanedioate + Succinate | cytosol | 3.5.1.18 | - | -
diaminopimelate epimerase | LL-2,6-Diaminoheptanedioate ⇌ meso-2,6-Diaminoheptanedioate | cytosol | 5.1.1.7 | - | -
diaminopimelate decarboxylase | H+ + meso-2,6-Diaminoheptanedioate → CO2 + L-Lysine | cytosol | 4.1.1.20 | - | -
lysine decarboxylase | H+ + L-Lysine → CO2 + 1,5-Diaminopentane | cytosol | 4.1.1.18 | - | -
succinyldiaminopimelate transaminase | 2-Oxoglutarate + N-Succinyl-LL-2,6-diaminoheptanedioate ⇌ L-Glutamate + N-Succinyl-2-L-amino-6-oxoheptanedioate | cytosol | 2.6.1.17 | - | -
dihydrodipicolinate synthase | Pyruvate + L-Aspartate 4-semialdehyde → H+ + 2 H2O + 2,3-Dihydrodipicolinate | cytosol | - | - | -
dihydrodipicolinate reductase (NADPH) | H+ + NADPH + 2,3-Dihydrodipicolinate → NADP+ + 2,3,4,5-Tetrahydrodipicolinate | cytosol | 1.3.1.26 | - | -
tetrahydrodipicolinate succinylase | H2O + 2,3,4,5-Tetrahydrodipicolinate + Succinyl-CoA → CoA + N-Succinyl-2-L-amino-6-oxoheptanedioate | cytosol | 2.3.1.117 | - | -

Subsystem: Threonine and Lysine Metabolism